One subsystem of SsalmonicidaATCC50377 (maureencarey/paradigm), a genome-scale metabolic model of an organism or community that the file does not name: 4 reactions and 7 genes.
The model file names no subsystems; reactions are grouped by the subsystem or pathway that their identifiers have in BiGG, VMH, KEGG or MetaCyc, so a group may be only a fragment of its pathway.

1. Nitric oxide reductase (rubredoxin)
   2 H+ + 2 Nitric oxide + 2 Rubredoxin reduced => H2O + Nitrous oxide + 2 Rubredoxin oxidized  (cytoplasm)
   Genes: SS50377_16583-t26_1-p1

2. Nitrous oxide reductase (nadh), EC 1.7.99.6
   H+ + Nitrous oxide + Nicotinamide adenine dinucleotide - reduced => H2O + Nitrogen + Nicotinamide adenine dinucleotide  (cytoplasm)
   Genes: SS50377_15959-t26_1-p1

3. Carbamate kinase, EC 2.7.2.2
   ATP + CO2 + Ammonium => ADP + Carbamoyl phosphate + 2 H+  (cytoplasm)
   Genes: SS50377_16467-t26_1-p1

4. NADH:flavorubredoxin oxidoreductase, EC 1.7.1.14
   H+ + Nicotinamide adenine dinucleotide - reduced + 2 Nitric oxide => H2O + Nitrous oxide + Nicotinamide adenine dinucleotide  (cytoplasm)
   Genes: SS50377_10814-t26_1-p1 or SS50377_12137-t26_1-p1 or SS50377_15013-t26_1-p1 or SS50377_16583-t26_1-p1 or SS50377_17721-t26_1-p1

Subsystem: Nitrogen metabolism